Biosynthesis of cofactors - Polaribacter sp. Q13 (part 2 of 2)
KEGG pathway polq01240
Organism: Polaribacter sp. Q13 (Prokaryotes > Bacteria > Bacteroidota > Polaribacter)
Derived from the reference map by orthology, which does not show that the pathway is active here.

Tetrahydrofolate biosynthesis, GTP => THF (module M00126, partly present)
- Alternative to steps 5-6: 7,8-Dihydroneopterin 3'-triphosphate => 7,8-Dihydroneopterin. 7,8-Dihydroneopterin 3'-triphosphate + 3 H2O <=> 7,8-Dihydroneopterin + 3 Orthophosphate (R04620, EC 3.1.3.1). Catalysed by alkaline phosphatase: JOP69_09825; alkaline phosphatase D: JOP69_05265, JOP69_09265.
(7) 7,8-Dihydroneopterin => 6-(Hydroxymethyl)-7,8-dihydropterin. 7,8-Dihydroneopterin <=> Glycolaldehyde + 6-(Hydroxymethyl)-7,8-dihydropterin (R03504, EC 4.1.2.25). Catalysed by 7,8-dihydroneopterin aldolase/epimerase/oxygenase: folB (JOP69_10820).
(8) 6-(Hydroxymethyl)-7,8-dihydropterin => 6-Hydroxymethyl-7,8-dihydropterin diphosphate. Reaction R03503. No gene is listed for this step.
(9) From the product of step 7: 6-(Hydroxymethyl)-7,8-dihydropterin => Dihydropteroate. 6-(Hydroxymethyl)-7,8-dihydropterin + 4-Aminobenzoate <=> Dihydropteroate + H2O (R03066, EC 2.5.1.15). Catalysed by dihydropteroate synthase: folP (JOP69_15305).
(10) From the product of step 8: 6-Hydroxymethyl-7,8-dihydropterin diphosphate => Dihydropteroate. 6-Hydroxymethyl-7,8-dihydropterin diphosphate + 4-Aminobenzoate <=> Diphosphate + Dihydropteroate (R03067, EC 2.5.1.15). Catalysed by dihydropteroate synthase: folP.
(11) Dihydropteroate => Dihydrofolate. ATP + Dihydropteroate + L-Glutamate <=> ADP + Orthophosphate + Dihydrofolate (R02237, EC 6.3.2.12, 6.3.2.17). Catalysed by dihydrofolate synthase / folylpolyglutamate synthase: JOP69_08785.
(12) Dihydrofolate <=> Tetrahydrofolate. Tetrahydrofolate + NAD+ <=> Dihydrofolate + NADH + H+ (R00936, EC 1.5.1.3). Catalysed by dihydrofolate reductase: JOP69_09160. Alternatively: Tetrahydrofolate + NADP+ <=> Dihydrofolate + NADPH + H+ (R00939, EC 1.5.1.3). Catalysed by dihydrofolate reductase: JOP69_09160.

Menaquinone biosynthesis, chorismate (+ polyprenyl-PP) => menaquinol (module M00116, partly present)
(1) Chorismate <=> Isochorismate. Reaction R01717. No gene is listed for this step.
(2) Isochorismate => 2-Succinyl-5-enolpyruvyl-6-hydroxy-3-cyclohexene-1-carboxylate. Isochorismate + 2-Oxoglutarate <=> 2-Succinyl-5-enolpyruvyl-6-hydroxy-3-cyclohexene-1-carboxylate + CO2 (R08165, EC 2.2.1.9). Catalysed by 2-succinyl-5-enolpyruvyl-6-hydroxy-3-cyclohexene-1-carboxylate synthase: menD (JOP69_17525).
(3) 2-Succinyl-5-enolpyruvyl-6-hydroxy-3-cyclohexene-1-carboxylate => (1R,6R)-6-Hydroxy-2-succinylcyclohexa-2,4-diene-1-carboxylate. Reaction R08166. No gene is listed for this step.
(4) (1R,6R)-6-Hydroxy-2-succinylcyclohexa-2,4-diene-1-carboxylate => 2-Succinylbenzoate. 2-Succinylbenzoate + H2O <=> (1R,6R)-6-Hydroxy-2-succinylcyclohexa-2,4-diene-1-carboxylate (R04031, EC 4.2.1.113). Catalysed by o-succinylbenzoate synthase: JOP69_06985.
(5) 2-Succinylbenzoate => 2-Succinylbenzoyl-CoA. ATP + 2-Succinylbenzoate + CoA <=> AMP + Diphosphate + 2-Succinylbenzoyl-CoA (R04030, EC 6.2.1.26). Catalysed by o-succinylbenzoate---CoA ligase: JOP69_06975.
(6) 2-Succinylbenzoyl-CoA => 1,4-Dihydroxy-2-naphthoyl-CoA. 2-Succinylbenzoyl-CoA <=> 1,4-Dihydroxy-2-naphthoyl-CoA + H2O (R07263, EC 4.1.3.36). Catalysed by naphthoate synthase: JOP69_17540.
(7) 1,4-Dihydroxy-2-naphthoyl-CoA => 1,4-Dihydroxy-2-naphthoate. 1,4-Dihydroxy-2-naphthoyl-CoA + H2O <=> 1,4-Dihydroxy-2-naphthoate + CoA (R07262, EC 3.1.2.28). Catalysed by 1,4-dihydroxy-2-naphthoyl-CoA hydrolase: JOP69_05205.
(8) 1,4-Dihydroxy-2-naphthoate + all-trans-Polyprenyl diphosphate => Demethylmenaquinol. all-trans-Polyprenyl diphosphate + 1,4-Dihydroxy-2-naphthoate <=> Demethylmenaquinol + Diphosphate + CO2 (R10757, EC 2.5.1.74). Catalysed by 1,4-dihydroxy-2-naphthoate polyprenyltransferase: menA (JOP69_07000).
(9) Demethylmenaquinol => Menaquinol. Demethylmenaquinol + S-Adenosyl-L-methionine <=> Menaquinol + S-Adenosyl-L-homocysteine (R09736, EC 2.1.1.163). Catalysed by demethylmenaquinone methyltransferase / 2-methoxy-6-polyprenyl-1,4-benzoquinol methylase: ubiE (JOP69_14375).

Thiamine biosynthesis, prokaryotes, AIR (+ DXP/tyrosine) => TMP/TPP (module M00127, partly present)
(1) Sulfur-carrier protein => Adenylyl-[sulfur-carrier protein]. Reaction R07459. No gene is listed for this step.
(2) Adenylyl-[sulfur-carrier protein] => Thiocarboxy-[sulfur-carrier protein]. Reaction R07461. No gene is listed for this step.
(3) New starting compound: L-Tyrosine => Iminoglycine. L-Tyrosine + S-Adenosyl-L-methionine + Reduced acceptor <=> Iminoglycine + 4-Cresol + 5'-Deoxyadenosine + L-Methionine + Acceptor (R10246, EC 4.1.99.19). Catalysed by 2-iminoacetate synthase: thiH (JOP69_01180).
(4) 1-Deoxy-D-xylulose 5-phosphate + Iminoglycine + Thiocarboxy-[sulfur-carrier protein] => 2-[(2R,5Z)-2-Carboxy-4-methylthiazol-5(2H)-ylidene]ethyl phosphate. 1-Deoxy-D-xylulose 5-phosphate + Iminoglycine + Thiocarboxy-[sulfur-carrier protein] <=> 2-[(2R,5Z)-2-Carboxy-4-methylthiazol-5(2H)-ylidene]ethyl phosphate + Sulfur-carrier protein + 2 H2O (R10247, EC 2.8.1.10). Catalysed by thiazole synthase: JOP69_01175.
(5) 2-[(2R,5Z)-2-Carboxy-4-methylthiazol-5(2H)-ylidene]ethyl phosphate => 2-(2-Carboxy-4-methylthiazol-5-yl)ethyl phosphate. Reaction R09977. No gene is listed for this step.
(6) New starting compound: Aminoimidazole ribotide => 4-Amino-2-methyl-5-(phosphooxymethyl)pyrimidine. Aminoimidazole ribotide + S-Adenosyl-L-methionine <=> 4-Amino-2-methyl-5-(phosphooxymethyl)pyrimidine + 5'-Deoxyadenosine + L-Methionine + Formate + CO (R03472, EC 4.1.99.17). Catalysed by phosphomethylpyrimidine synthase: thiC (JOP69_01155).
(7) 4-Amino-2-methyl-5-(phosphooxymethyl)pyrimidine => 4-Amino-5-hydroxymethyl-2-methylpyrimidine diphosphate. ATP + 4-Amino-2-methyl-5-(phosphooxymethyl)pyrimidine <=> ADP + 4-Amino-5-hydroxymethyl-2-methylpyrimidine diphosphate (R04509, EC 2.7.4.7). Catalysed by hydroxymethylpyrimidine/phosphomethylpyrimidine kinase: JOP69_01165.
(8) 4-Amino-5-hydroxymethyl-2-methylpyrimidine diphosphate + 2-(2-Carboxy-4-methylthiazol-5-yl)ethyl phosphate => Thiamin monophosphate. 4-Amino-5-hydroxymethyl-2-methylpyrimidine diphosphate + 2-(2-Carboxy-4-methylthiazol-5-yl)ethyl phosphate <=> Thiamin monophosphate + Diphosphate + CO2 (R10712, EC 2.5.1.3). Catalysed by thiamine-phosphate pyrophosphorylase: JOP69_01160, thiE (JOP69_01170), JOP69_03720.
(9) Thiamin monophosphate => Thiamin diphosphate. ATP + Thiamin monophosphate <=> ADP + Thiamin diphosphate (R00617, EC 2.7.4.16). Catalysed by thiamine-monophosphate kinase: thiL (JOP69_11650).

De novo pyrimidine biosynthesis, glutamine (+ PRPP) => UMP (module M00051, partly present)
(1) L-Glutamine => Carbamoyl phosphate. 2 ATP + L-Glutamine + HCO3- + H2O <=> 2 ADP + Orthophosphate + L-Glutamate + Carbamoyl phosphate (R00575, EC 6.3.5.5). Catalysed by carbamoyl-phosphate synthase large subunit: carB (JOP69_00615); carbamoyl-phosphate synthase small subunit: carA (JOP69_16880).
(2) Carbamoyl phosphate => N-Carbamoyl-L-aspartate. Carbamoyl phosphate + L-Aspartate <=> Orthophosphate + N-Carbamoyl-L-aspartate (R01397, EC 2.1.3.2). Catalysed by aspartate carbamoyltransferase catalytic subunit: JOP69_00210.
(3) N-Carbamoyl-L-aspartate => (S)-Dihydroorotate. (S)-Dihydroorotate + H2O <=> N-Carbamoyl-L-aspartate (R01993, EC 3.5.2.3). Catalysed by dihydroorotase: JOP69_06715, JOP69_11295.
(4) (S)-Dihydroorotate => Orotate. (S)-Dihydroorotate + Quinone <=> Orotate + Hydroquinone (R01868, EC 1.3.5.2). Catalysed by dihydroorotate dehydrogenase: JOP69_17040.
(5) Orotate + 5-Phospho-alpha-D-ribose 1-diphosphate => Orotidine 5'-phosphate. Orotidine 5'-phosphate + Diphosphate <=> Orotate + 5-Phospho-alpha-D-ribose 1-diphosphate (R01870, EC 2.4.2.10). Catalysed by orotate phosphoribosyltransferase: JOP69_07955.
(6) Orotidine 5'-phosphate => UMP. Orotidine 5'-phosphate <=> UMP + CO2 (R00965, EC 4.1.1.23). Catalysed by orotidine-5'-phosphate decarboxylase: pyrF (JOP69_15790).

Pantothenate biosynthesis, valine/L-aspartate => pantothenate (module M00119, partly present)
(1) L-Valine <=> 3-Methyl-2-oxobutanoic acid. L-Valine + 2-Oxoglutarate <=> 3-Methyl-2-oxobutanoic acid + L-Glutamate (R01214, EC 2.6.1.42). Catalysed by branched-chain amino acid aminotransferase: JOP69_06030, JOP69_10090.
(2) 3-Methyl-2-oxobutanoic acid => 2-Dehydropantoate. 5,10-Methylenetetrahydrofolate + 3-Methyl-2-oxobutanoic acid + H2O <=> Tetrahydrofolate + 2-Dehydropantoate (R01226, EC 2.1.2.11). Catalysed by 3-methyl-2-oxobutanoate hydroxymethyltransferase: panB (JOP69_12235).
(3) 2-Dehydropantoate => (R)-Pantoate. Reaction R02472. No gene is listed for this step.
(4) New starting compound: L-Aspartate => beta-Alanine. L-Aspartate <=> beta-Alanine + CO2 (R00489, EC 4.1.1.11). Catalysed by aspartate 1-decarboxylase: JOP69_11245.
(5) (R)-Pantoate + beta-Alanine => Pantothenate. ATP + (R)-Pantoate + beta-Alanine <=> AMP + Diphosphate + Pantothenate (R02473, EC 6.3.2.1). Catalysed by pantoate--beta-alanine ligase: panC (JOP69_11240).

Molybdenum cofactor biosynthesis, GTP => molybdenum cofactor (module M00880, partly present)
(1) GTP => (8S)-3',8-Cyclo-7,8-dihydroguanosine 5'-triphosphate. GTP + S-Adenosyl-L-methionine + Reduced acceptor <=> (8S)-3',8-Cyclo-7,8-dihydroguanosine 5'-triphosphate + 5'-Deoxyadenosine + L-Methionine + Acceptor (R09394, EC 4.1.99.22). Catalysed by GTP 3',8-cyclase: moaA (JOP69_13735).
(2) (8S)-3',8-Cyclo-7,8-dihydroguanosine 5'-triphosphate => Precursor Z. (8S)-3',8-Cyclo-7,8-dihydroguanosine 5'-triphosphate + H2O <=> Precursor Z + Diphosphate (R11372, EC 4.6.1.17). Catalysed by cyclic pyranopterin monophosphate synthase: moaC (JOP69_13750).
(3) Precursor Z => Molybdopterin. Precursor Z + 2 Thiocarboxy-[sulfur-carrier protein] <=> Molybdopterin + 2 Sulfur-carrier protein (R09395, EC 2.8.1.12). Catalysed by molybdopterin synthase catalytic subunit: JOP69_11040.
(4) Molybdopterin => Adenylated molybdopterin. Reaction R09726. No gene is listed for this step.
(5) Adenylated molybdopterin => Molybdoenzyme molybdenum cofactor. Adenylated molybdopterin + Molybdate <=> Molybdoenzyme molybdenum cofactor + AMP + H2O (R09735, EC 2.10.1.1). Catalysed by molybdopterin molybdotransferase: JOP69_13740.

C1-unit interconversion, prokaryotes (module M00140, partly present)
(1) Tetrahydrofolate => 5,10-Methylenetetrahydrofolate. 5,10-Methylenetetrahydrofolate + Glycine + H2O <=> Tetrahydrofolate + L-Serine (R00945, EC 2.1.2.1). Catalysed by glycine hydroxymethyltransferase: JOP69_03065.
(2) 5,10-Methylenetetrahydrofolate <=> 5,10-Methenyltetrahydrofolate. 5,10-Methylenetetrahydrofolate + NADP+ <=> 5,10-Methenyltetrahydrofolate + NADPH (R01220, EC 1.5.1.5). Catalysed by methylenetetrahydrofolate dehydrogenase (NADP+) / methenyltetrahydrofolate cyclohydrolase: folD (JOP69_05470).
(3) 5,10-Methenyltetrahydrofolate <=> 10-Formyltetrahydrofolate. 5,10-Methenyltetrahydrofolate + H2O <=> 10-Formyltetrahydrofolate + H+ (R01655, EC 3.5.4.9). Catalysed by methylenetetrahydrofolate dehydrogenase (NADP+) / methenyltetrahydrofolate cyclohydrolase: folD.
(4) 10-Formyltetrahydrofolate => Tetrahydrofolate. Reaction R00943. No gene is listed for this step.

Further reactions
- Precorrin 2 => Precorrin 3A. S-Adenosyl-L-methionine + Precorrin 2 <=> S-Adenosyl-L-homocysteine + Precorrin 3A + H+ (R03948, EC 2.1.1.130). Catalysed by precorrin-2/cobalt-factor-2 C20-methyltransferase: cobI.
- Precorrin 6X => Precorrin 6Y. Precorrin 6Y + NADP+ <=> Precorrin 6X + NADPH + H+ (R05150, EC 1.3.1.54). Catalysed by precorrin-6A/cobalt-precorrin-6A reductase: JOP69_01270.
- Precorrin 6Y => Precorrin 8X. 2 S-Adenosyl-L-methionine + Precorrin 6Y <=> 2 S-Adenosyl-L-homocysteine + Precorrin 8X + CO2 (R05149, EC 2.1.1.132). Catalysed by precorrin-6B C5,15-methyltransferase / cobalt-precorrin-6B C5,C15-methyltransferase: cbiE.
- Hydrogenobyrinate => Hydrogenobyrinate a,c diamide. Hydrogenobyrinate + 2 L-Glutamine + 2 ATP + 2 H2O <=> Hydrogenobyrinate a,c diamide + 2 Orthophosphate + 2 L-Glutamate + 2 ADP (R05224, EC 6.3.5.9). Catalysed by cobyrinic acid a,c-diamide synthase: JOP69_01250.
- Hydrogenobyrinate a,c diamide => Cob(II)yrinate a,c diamide. Hydrogenobyrinate a,c diamide + Cobalt ion + ATP + H2O <=> Cob(II)yrinate a,c diamide + Orthophosphate + ADP + H+ (R05227, EC 6.6.1.2). Catalysed by cobaltochelatase CobN: cobN (JOP69_01225).
- 2-Methoxy-6-all-trans-polyprenyl-1,4-benzoquinol => 5-Methoxy-2-methyl-3-(all-trans-polyprenyl)benzene-1,4-diol. S-Adenosyl-L-methionine + 2-Methoxy-6-all-trans-polyprenyl-1,4-benzoquinol <=> S-Adenosyl-L-homocysteine + 5-Methoxy-2-methyl-3-(all-trans-polyprenyl)benzene-1,4-diol (R09737, EC 2.1.1.201). Catalysed by demethylmenaquinone methyltransferase / 2-methoxy-6-polyprenyl-1,4-benzoquinol methylase: ubiE.
- Coproporphyrin III => Fe-coproporphyrin III. Fe-coproporphyrin III + 2 H+ <=> Coproporphyrin III + Fe2+ (R11329, EC 4.99.1.9). Catalysed by protoporphyrin/coproporphyrin ferrochelatase: hemH.
- D-Fructose 6-phosphate => D-Mannose 6-phosphate. D-Mannose 6-phosphate <=> D-Fructose 6-phosphate (R00772, EC 5.3.1.8). Catalysed by mannose-6-phosphate isomerase: JOP69_02395, manA (JOP69_04945).
- UDP-glucose => UDP-glucuronate. UDP-glucose + H2O + 2 NAD+ <=> UDP-glucuronate + 2 NADH + 2 H+ (R00286, EC 1.1.1.22). Catalysed by UDPglucose 6-dehydrogenase: JOP69_08745.
- beta-D-Glucuronoside => D-Glucuronate. H2O + beta-D-Glucuronoside <=> D-Glucuronate + Alcohol (R01478, EC 3.2.1.31). Catalysed by beta-glucuronidase: JOP69_16080, JOP69_17015.
- L-Gulonate => L-Gulono-1,4-lactone. L-Gulono-1,4-lactone + H2O <=> L-Gulonate (R02933, EC 3.1.1.17). Catalysed by gluconolactonase: JOP69_09810, JOP69_16235.
- 2-Oxo-3-hydroxy-4-phosphobutanoate <=> O-Phospho-4-hydroxy-L-threonine. O-Phospho-4-hydroxy-L-threonine + 2-Oxoglutarate <=> 2-Oxo-3-hydroxy-4-phosphobutanoate + L-Glutamate (R05085, EC 2.6.1.52). Catalysed by phosphoserine aminotransferase: serC (JOP69_02530).
- 3-Amino-2-oxopropyl phosphate => Pyridoxine phosphate. 3-Amino-2-oxopropyl phosphate + 1-Deoxy-D-xylulose 5-phosphate <=> Pyridoxine phosphate + Orthophosphate + 2 H2O (R05838, EC 2.6.99.2). Catalysed by pyridoxine 5-phosphate synthase: JOP69_15205.
- Pyridoxine phosphate => Pyridoxal phosphate. Pyridoxine phosphate + Oxygen <=> Hydrogen peroxide + Pyridoxal phosphate (R00278, EC 1.4.3.5). Catalysed by pyridoxamine 5'-phosphate oxidase: pdxH (JOP69_06950).
- Thiamin monophosphate => Thiamine. Thiamin monophosphate + H2O <=> Thiamine + Orthophosphate (R02135, EC 3.1.3.1). Catalysed by alkaline phosphatase: JOP69_09825.
- Thiamine => Thiamin diphosphate. ATP + Thiamine <=> AMP + Thiamin diphosphate (R00619, EC 2.7.6.2). Catalysed by thiamine pyrophosphokinase: JOP69_14180.
- Dethiobiotin => Biotin. Dethiobiotin + Sulfur donor + 2 S-Adenosyl-L-methionine + 2 e- + 2 H+ <=> Biotin + 2 L-Methionine + 2 5'-Deoxyadenosine (R01078, EC 2.8.1.6). Catalysed by biotin synthase: bioB (JOP69_10955).
- 3-Aminopropanal => beta-Alanine. 3-Aminopropanal + NAD+ + H2O <=> beta-Alanine + NADH + H+ (R00904, EC 1.2.1.3). Catalysed by aldehyde dehydrogenase (NAD+): JOP69_15655.
- Chorismate => 4-Amino-4-deoxychorismate. Chorismate + L-Glutamine <=> 4-Amino-4-deoxychorismate + L-Glutamate (R01716, EC 2.6.1.85). Catalysed by para-aminobenzoate synthetase component I: JOP69_10605.
- Phylloquinone => Phylloquinol. Phylloquinone + NADH + H+ <=> Phylloquinol + NAD+ (R03816, EC 1.6.5.2). Catalysed by NAD(P)H dehydrogenase (quinone): JOP69_01010.
- Heme => Heme O. Heme + H2O + trans,trans-Farnesyl diphosphate <=> Heme O + Diphosphate (R07411, EC 2.5.1.141). Catalysed by heme o synthase: cyoE (JOP69_11155).
- Heme O => Heme A. Heme O + H2O + 2 Acceptor <=> Heme A + 2 Reduced acceptor (R07412, EC 1.17.99.9). Catalysed by heme a synthase: JOP69_11035.
- GTP => 7,8-Dihydroneopterin 3'-triphosphate. GTP + H2O <=> 7,8-Dihydroneopterin 3'-triphosphate + Formate (R00424, EC 3.5.4.16). Catalysed by GTP cyclohydrolase IA: folE.
- 7,8-Dihydroneopterin 3'-triphosphate => 6-Pyruvoyltetrahydropterin. 7,8-Dihydroneopterin 3'-triphosphate <=> 6-Pyruvoyltetrahydropterin + Triphosphate (R04286, EC 4.2.3.12). Catalysed by 6-pyruvoyltetrahydropterin/6-carboxytetrahydropterin synthase: JOP69_07145, JOP69_12840.
- 4-Methyl-5-(2-phosphooxyethyl)thiazole + 4-Amino-5-hydroxymethyl-2-methylpyrimidine diphosphate => Thiamin monophosphate. 4-Amino-5-hydroxymethyl-2-methylpyrimidine diphosphate + 4-Methyl-5-(2-phosphooxyethyl)thiazole <=> Diphosphate + Thiamin monophosphate (R03223, EC 2.5.1.3). Catalysed by thiamine-phosphate pyrophosphorylase: JOP69_01160, thiE, JOP69_03720.
- Menaquinone => Menaquinol. Menaquinone + H+ + NADH <=> Menaquinol + NAD+ (R02964, EC 1.6.5.2). Catalysed by NAD(P)H dehydrogenase (quinone): JOP69_01010.
- NAD+ => NADP+. ATP + NAD+ <=> ADP + NADP+ (R00104, EC 2.7.1.23). Catalysed by NAD+ kinase: JOP69_15195.
- Dihydrofolate <=> Folate. Dihydrofolate + NAD+ <=> Folate + NADH + H+ (R02235, EC 1.5.1.3). Catalysed by dihydrofolate reductase: JOP69_09160.
- Folate => Tetrahydrofolate. Tetrahydrofolate + 2 NAD+ <=> Folate + 2 NADH + 2 H+ (R00937, EC 1.5.1.3). Catalysed by dihydrofolate reductase: JOP69_09160.
- Tetrahydrofolate <=> THF-L-glutamate. ATP + Tetrahydrofolate + L-Glutamate <=> ADP + Orthophosphate + THF-L-glutamate (R00942, EC 6.3.2.17). Catalysed by dihydrofolate synthase / folylpolyglutamate synthase: JOP69_08785.
- Folate => Tetrahydrofolate. Tetrahydrofolate + 2 NADP+ <=> Folate + 2 NADPH + 2 H+ (R00940, EC 1.5.1.3). Catalysed by dihydrofolate reductase: JOP69_09160.
- Dihydrofolate <=> Folate. Dihydrofolate + NADP+ <=> Folate + NADPH + H+ (R02236, EC 1.5.1.3). Catalysed by dihydrofolate reductase: JOP69_09160.
- 4-Amino-5-hydroxymethyl-2-methylpyrimidine => 4-Amino-2-methyl-5-(phosphooxymethyl)pyrimidine. ATP + 4-Amino-5-hydroxymethyl-2-methylpyrimidine <=> ADP + 4-Amino-2-methyl-5-(phosphooxymethyl)pyrimidine (R03471, EC 2.7.1.49). Catalysed by hydroxymethylpyrimidine/phosphomethylpyrimidine kinase: JOP69_01165.
- Enzyme N6-(dihydrolipoyl)lysine <=> Enzyme N6-(lipoyl)lysine. Enzyme N6-(dihydrolipoyl)lysine + NAD+ <=> Enzyme N6-(lipoyl)lysine + NADH + H+ (R07618, EC 1.8.1.4). Catalysed by dihydrolipoyl dehydrogenase: lpdA (JOP69_10590), lpdA (JOP69_16965).
- L-Methionine => S-Adenosyl-L-methionine. Orthophosphate + Diphosphate + S-Adenosyl-L-methionine <=> ATP + L-Methionine + H2O (R00177, EC 2.5.1.6). Catalysed by S-adenosylmethionine synthetase: metK (JOP69_14955).
- Nicotinamide => Nicotinate. Nicotinamide + H2O <=> Nicotinate + Ammonia (R01268, EC 3.5.1.19). Catalysed by nicotinamidase/pyrazinamidase: pncA (JOP69_13295).
- Nicotinate => Nicotinate D-ribonucleotide. Nicotinate D-ribonucleotide + Diphosphate + ADP + Orthophosphate <=> Nicotinate + 5-Phospho-alpha-D-ribose 1-diphosphate + ATP + H2O + H+ (R01724, EC 6.3.4.21). Catalysed by nicotinate phosphoribosyltransferase: JOP69_13300.
- Cob(I)alamin => Cobamide coenzyme. ATP + Cob(I)alamin <=> Triphosphate + Cobamide coenzyme (R01492, EC 2.5.1.17). Catalysed by cob(I)alamin adenosyltransferase: JOP69_01245, JOP69_05745.
- L-Cysteine => [Enzyme]-S-sulfanylcysteine. [Enzyme]-cysteine + L-Cysteine <=> [Enzyme]-S-sulfanylcysteine + L-Alanine (R07460, EC 2.8.1.7). Catalysed by cysteine desulfurase: JOP69_14750, JOP69_17120.
- Reduced FMN => Dimethylbenzimidazole. Reduced FMN + Oxygen <=> Dimethylbenzimidazole + D-Erythrose 4-phosphate + H2O (R09083, EC 1.13.11.79). Catalysed by 5,6-dimethylbenzimidazole synthase: bluB (JOP69_01285).
- Octanoic acid => [Lipoyl-carrier protein E2]-N6-octanoyl-L-lysine. ATP + Octanoic acid + Lipoyl-carrier protein E2 <=> [Lipoyl-carrier protein E2]-N6-octanoyl-L-lysine + AMP + Diphosphate (R12429, EC 6.3.1.20). Catalysed by lipoate---protein ligase: JOP69_06555.
- 7,8-Dihydrobiopterin => Tetrahydrobiopterin. Tetrahydrobiopterin + NADP+ <=> 7,8-Dihydrobiopterin + NADPH + H+ (R11765, EC 1.5.1.3). Catalysed by dihydrofolate reductase: JOP69_09160.
- THF-polyglutamate <=> THF-polyglutamate. ATP + THF-polyglutamate(n) + L-Glutamate <=> ADP + Orthophosphate + THF-polyglutamate(n+1) (R04241, EC 6.3.2.17). Catalysed by dihydrofolate synthase / folylpolyglutamate synthase: JOP69_08785.

Modules complete in this genome
- Adenine ribonucleotide biosynthesis, IMP => ADP,ATP (M00049)
- Pyrimidine ribonucleotide biosynthesis, UMP => UDP/UTP,CDP/CTP (M00052)
- NAD biosynthesis, aspartate => quinolinate => NAD (M00115)
- Coenzyme A biosynthesis, pantothenate => CoA (M00120)
- Heme biosynthesis, plants and bacteria, glutamate => heme (M00121)
- Cobalamin biosynthesis, cobyrinate a,c-diamide => cobalamin (M00122)
- Lipoic acid biosynthesis, plants and bacteria, octanoyl-ACP => dihydrolipoyl-E2/H (M00881)
- NAD biosynthesis, tryptophan => quinolinate => NAD (M00912)
